Organism: Schlesneria paludicola DSM 18645
Category: Metabolite Pathway / Metabolic
Propagated by homology from SMP0000837

Summary:
The biosynthesis of threonine starts with oxalacetic acid interacting with an L-glutamic acid through an aspartate aminotransferase resulting in a oxoglutaric acid and an L-aspartic acid. The latter compound is then phosphorylated by an ATP driven Aspartate kinase resulting in an a release of an ADP and an L-aspartyl-4-phosphate. L-aspartyl-4-phosphate then interacts with a hydrogen ion through an NADPH driven aspartate semialdehyde dehydrogenase resulting in the release of a phosphate, an NADP and a L-aspartate-semialdehyde. The latter compound interacts with a hydrogen ion through a NADPH driven aspartate kinase / homoserine dehydrogenase resulting in the release of an NADP and a L-homoserine. L-homoserine is phosphorylated through an ATP driven homoserine kinase resulting in the release of an ADP, a hydrogen ion and a O-phosphohomoserine. O-phosphohomoserine then interacts with a water molecule and threonine synthase resulting in the release of a phosphate and an L-threonine.

Pathway: Threonine Biosynthesis (SMP0644720, PW685065)